A KEGG organism pathway
Organism: Flavobacterium sp. CLA17 (Prokaryotes > Bacteria > Bacteroidota > Flavobacterium)
Genes are placed on KEGG's reference pathway by orthology. The organism may not use every step.
Only part of this genome's gene assignments is listed here.

Genes:
- ligA (HAV12_015515): DNA ligase (NAD+) [K01972; EC 6.5.1.2]
- polA (HAV12_020850): DNA polymerase I [K02335; EC 2.7.7.7]
- uvrA (HAV12_008415): excinuclease ABC subunit A [K03701]
- uvrA (HAV12_016745): excinuclease ABC subunit A [K03701]
- uvrB (HAV12_017925): excinuclease ABC subunit B [K03702]
- uvrC (HAV12_002155): excinuclease ABC subunit C [K03703]
- mfd (HAV12_000015): transcription-repair coupling factor (superfamily II helicase) [K03723; EC 5.6.2.4]

The pathway described above: Nucleotide excision repair - Flavobacterium sp. CLA17
KEGG pathway flav03420
Class: Genetic Information Processing > Replication and repair

Nucleotide excision repair (NER) is a mechanism to recognize and repair bulky DNA damage caused by compounds, environmental carcinogens, and exposure to UV-light. In humans hereditary defects in the NER pathway are linked to at least three diseases: xeroderma pigmentosum (XP), Cockayne syndrome (CS), and trichothiodystrophy (TTD). The repair of damaged DNA involves at least 30 polypeptides within two different sub-pathways of NER known as transcription-coupled repair (TCR-NER) and global genome repair (GGR-NER). TCR refers to the expedited repair of lesions located in the actively transcribed strand of genes by RNA polymerase II (RNAP II). In GGR-NER the first step of damage recognition involves XPC-hHR23B complex together with XPE complex (in prokaryotes, uvrAB complex). The following steps of GGR-NER and TCR-NER are similar.
